One subsystem of Gut microbiome atlas model msp_1299, a genome-scale metabolic model of Faecalitalea sp. Marseille-P3755 (metagenomic species pangenome msp_1299): 119 reactions.
The model file names no subsystems; reactions are grouped by the subsystem or pathway that their identifiers have in BiGG, VMH, KEGG or MetaCyc, so a group may be only a fragment of its pathway.

1. t_Cl
   Cl- [boundary] <-> Cl- [cytosol]

2. t_Sulfate
   Sulfate [boundary] <-> Sulfate [cytosol]

3. t_Cu2+
   Cu2+ [boundary] <-> Cu2+ [cytosol]

4. t_Mg
   Mg [boundary] <-> Mg [cytosol]

5. t_Ca2+
   Ca2+ [boundary] <-> Ca2+ [cytosol]

6. t_NH3
   NH3 [boundary] <-> NH3 [cytosol]

7. t_H2O
   H2O [boundary] <-> H2O [cytosol]

8. t_Biomass
   Biomass [boundary] <-> Biomass [cytosol]

9. t_D-Lactate
   D-Lactate [boundary] <-> D-Lactate [cytosol]

10. t_Formate
   Formate [boundary] <-> Formate [cytosol]

11. t_L-Lactate
   L-Lactate [boundary] <-> L-Lactate [cytosol]

12. t_Nitrite
   Nitrite [boundary] <-> Nitrite [cytosol]

13. t_Phosphate
   Phosphate [boundary] <-> Phosphate [cytosol]

14. t_Propionate
   Propionate [boundary] <-> Propionate [cytosol]

15. t_O2
   O2 [boundary] <-> O2 [cytosol]

16. t_D-Glucose
   D-Glucose [boundary] <-> D-Glucose [cytosol]

17. t_CO2
   CO2 [boundary] <-> CO2 [cytosol]

18. t_Acetate
   Acetate [boundary] <-> Acetate [cytosol]

19. t_Succinate
   Succinate [boundary] <-> Succinate [cytosol]

20. t_H2S
   H2S [boundary] <-> H2S [cytosol]

21. t_Fe2
   Fe2+ [boundary] <-> Fe2+ [cytosol]

22. t_fe3
   fe3 [boundary] <-> fe3 [cytosol]

23. t_Acetaldehyde
   Acetaldehyde [boundary] <-> Acetaldehyde [cytosol]

24. t_Adenosine
   Adenosine [boundary] <-> Adenosine [cytosol]

25. t_AMP
   AMP [boundary] <-> AMP [cytosol]

26. t_Amylotriose
   Amylotriose [boundary] <-> Amylotriose [cytosol]

27. t_BIOT
   BIOT [boundary] <-> BIOT [cytosol]

28. t_Cytidine
   Cytidine [boundary] <-> Cytidine [cytosol]

29. t_Cytosine
   Cytosine [boundary] <-> Cytosine [cytosol]

30. t_DAlanine
   D-Alanine [boundary] <-> D-Alanine [cytosol]

31. t_Deoxyadenosine
   Deoxyadenosine [boundary] <-> Deoxyadenosine [cytosol]

32. t_Deoxyguanosine
   Deoxyguanosine [boundary] <-> Deoxyguanosine [cytosol]

33. t_Deoxyinosine
   Deoxyinosine [boundary] <-> Deoxyinosine [cytosol]

34. t_Deoxyuridine
   Deoxyuridine [boundary] <-> Deoxyuridine [cytosol]

35. t_DRibose
   D-Ribose [boundary] <-> D-Ribose [cytosol]

36. t_Glycerol
   Glycerol [boundary] <-> Glycerol [cytosol]

37. t_GSH
   GSH [boundary] <-> GSH [cytosol]

38. t_Guanine
   Guanine [boundary] <-> Guanine [cytosol]

39. t_Heme
   Heme [boundary] <-> Heme [cytosol]

40. t_Homocysteine
   Homocysteine [boundary] <-> Homocysteine [cytosol]

41. t_HYXN
   HYXN [boundary] <-> HYXN [cytosol]

42. t_Inosine
   Inosine [boundary] <-> Inosine [cytosol]

43. t_LAlanine
   L-Alanine [boundary] <-> L-Alanine [cytosol]

44. t_LArginine
   L-Arginine [boundary] <-> L-Arginine [cytosol]

45. t_LAsparagine
   L-Asparagine [boundary] <-> L-Asparagine [cytosol]

46. t_LAspartate
   L-Aspartate [boundary] <-> L-Aspartate [cytosol]

47. t_LCysteine
   L-Cysteine [boundary] <-> L-Cysteine [cytosol]

48. t_LGlutamate
   L-Glutamate [boundary] <-> L-Glutamate [cytosol]

49. t_LGlutamine
   L-Glutamine [boundary] <-> L-Glutamine [cytosol]

50. t_LHistidine
   L-Histidine [boundary] <-> L-Histidine [cytosol]

51. t_LIsoleucine
   L-Isoleucine [boundary] <-> L-Isoleucine [cytosol]

52. t_LLeucine
   L-Leucine [boundary] <-> L-Leucine [cytosol]

53. t_LLysine
   L-Lysine [boundary] <-> L-Lysine [cytosol]

54. t_LMethionine
   L-Methionine [boundary] <-> L-Methionine [cytosol]

55. t_LPhenylalanine
   L-Phenylalanine [boundary] <-> L-Phenylalanine [cytosol]

56. t_LThreonine
   L-Threonine [boundary] <-> L-Threonine [cytosol]

57. t_LTryptophan
   L-Tryptophan [boundary] <-> L-Tryptophan [cytosol]

58. t_LTyrosine
   L-Tyrosine [boundary] <-> L-Tyrosine [cytosol]

59. t_LValine
   L-Valine [boundary] <-> L-Valine [cytosol]

60. t_Maltose
   Maltose [boundary] <-> Maltose [cytosol]

61. t_Niacin
   Niacin [boundary] <-> Niacin [cytosol]

62. t_Ornithine
   Ornithine [boundary] <-> Ornithine [cytosol]

63. t_PPi
   PPi [boundary] <-> PPi [cytosol]

64. t_XAN
   XAN [boundary] <-> XAN [cytosol]

65. t_5Deoxyadenosine
   5'-Deoxyadenosine [boundary] <-> 5'-Deoxyadenosine [cytosol]

66. t_Acetoacetate
   Acetoacetate [boundary] <-> Acetoacetate [cytosol]

67. t_Citrate
   Citrate [boundary] <-> Citrate [cytosol]

68. t_CysGly
   Cys-Gly [boundary] <-> Cys-Gly [cytosol]

69. t_Glycine
   Glycine [boundary] <-> Glycine [cytosol]

70. t_LProline
   L-Proline [boundary] <-> L-Proline [cytosol]

71. t_Maltohexaose
   Maltohexaose [boundary] <-> Maltohexaose [cytosol]

72. t_Methanol
   Methanol [boundary] <-> Methanol [cytosol]

73. t_NAcetylDglucosamine
   N-Acetyl-D-glucosamine [boundary] <-> N-Acetyl-D-glucosamine [cytosol]

74. t_Putrescine
   Putrescine [boundary] <-> Putrescine [cytosol]

75. t_Pyridoxal
   Pyridoxal [boundary] <-> Pyridoxal [cytosol]

76. t_Riboflavin
   Riboflavin [boundary] <-> Riboflavin [cytosol]

77. t_Salicin
   Salicin [boundary] <-> Salicin [cytosol]

78. t_Spermidine
   Spermidine [boundary] <-> Spermidine [cytosol]

79. t_Sucrose
   Sucrose [boundary] <-> Sucrose [cytosol]

80. t_Taurine
   Taurine [boundary] <-> Taurine [cytosol]

81. t_Thiamin
   Thiamin [boundary] <-> Thiamin [cytosol]

82. t_TRHL
   TRHL [boundary] <-> TRHL [cytosol]

83. t_Uracil
   Uracil [boundary] <-> Uracil [cytosol]

84. t_Uridine
   Uridine [boundary] <-> Uridine [cytosol]

85. t_Ursin
   Ursin [boundary] <-> Ursin [cytosol]

86. t_Mn2+
   Mn2+ [boundary] <-> Mn2+ [cytosol]

87. t_Fumarate
   Fumarate [boundary] <-> Fumarate [cytosol]

88. t_Oxidized glutathione
   Oxidized glutathione [boundary] <-> Oxidized glutathione [cytosol]

89. t_Adenine
   Adenine [boundary] <-> Adenine [cytosol]

90. t_Nicotinamide
   Nicotinamide [boundary] <-> Nicotinamide [cytosol]

91. t_4-Hydroxybenzoate
   4-Hydroxybenzoate [boundary] <-> 4-Hydroxybenzoate [cytosol]

92. t_Co2+
   Co2+ [boundary] <-> Co2+ [cytosol]

93. t_D-Glutamate
   D-Glutamate [boundary] <-> D-Glutamate [cytosol]

94. t_Chorismate
   Chorismate [boundary] <-> Chorismate [cytosol]

95. t_Folate
   Folate [boundary] <-> Folate [cytosol]

96. t_N-Acetyl-D-mannosamine
   N-Acetyl-D-mannosamine [boundary] <-> N-Acetyl-D-mannosamine [cytosol]

97. t_Siroheme
   Siroheme [boundary] <-> Siroheme [cytosol]

98. t_Menaquinone 7
   Menaquinone 7 [boundary] <-> Menaquinone 7 [cytosol]

99. t_Menaquinone 8
   Menaquinone 8 [boundary] <-> Menaquinone 8 [cytosol]

100. t_Ubiquinone-8
   Ubiquinone-8 [boundary] <-> Ubiquinone-8 [cytosol]

101. t_2-Oxobutyrate
   2-Oxobutyrate [boundary] <-> 2-Oxobutyrate [cytosol]

102. t_Glycerol-3-phosphate
   Glycerol-3-phosphate [boundary] <-> Glycerol-3-phosphate [cytosol]

103. t_H+
   H+ [boundary] <-> H+ [cytosol]

104. t_Nicotinamide ribonucleotide
   Nicotinamide ribonucleotide [boundary] <-> Nicotinamide ribonucleotide [cytosol]

105. t_PAN
   PAN [boundary] <-> PAN [cytosol]

106. t_Pyridoxal phosphate
   Pyridoxal phosphate [boundary] <-> Pyridoxal phosphate [cytosol]

107. t_Zn2+
   Zn2+ [boundary] <-> Zn2+ [cytosol]

108. t_1,2-Diacyl-sn-glycerol dioctadecanoyl
   1,2-Diacyl-sn-glycerol dioctadecanoyl [boundary] <-> 1,2-Diacyl-sn-glycerol dioctadecanoyl [cytosol]

109. t_meso-2,6-Diaminopimelate
   meso-2,6-Diaminopimelate [boundary] <-> meso-2,6-Diaminopimelate [cytosol]

110. t_L-Serine
   L-Serine [boundary] <-> L-Serine [cytosol]

111. t_D-Fructose
   D-Fructose [boundary] <-> D-Fructose [cytosol]

112. t_D-Mannose
   D-Mannose [boundary] <-> D-Mannose [cytosol]

113. t_Oxalate
   Oxalate [boundary] <-> Oxalate [cytosol]

114. t_D-Mannitol
   D-Mannitol [boundary] <-> D-Mannitol [cytosol]

115. t_Starch
   Starch [boundary] <-> Starch [cytosol]

116. t_Amylose
   Amylose [boundary] <-> Amylose [cytosol]

117. t_Isovaleric_acid
   Isovaleric acid [boundary] <-> Isovaleric acid [cytosol]

118. t_H2O2
   H2O2 [boundary] <-> H2O2 [cytosol]

119. t_Sulfite
   Sulfite [boundary] <-> Sulfite [cytosol]

Subsystem: Transport